Methane metabolism in Lactobacillus crispatus
Subsystem of Lactobacillus crispatus strain DISK12 (Tjmoutinho/Lactobacillus), a genome-scale metabolic model of Lactobacillus crispatus. It holds 3 reactions and 6 genes.
The model file names no subsystems; reactions are grouped by the subsystem or pathway that their identifiers have in BiGG, VMH, KEGG or MetaCyc, so a group may be only a fragment of its pathway.

1. D-arabino-hex-3-ulose-6-phosphate isomerase (rxn03644_c), EC 5.3.1.27
   D-arabino-6-Phospho-hex-3-ulose <-> D-fructose-6-phosphate  (cytosol)
   Genes: 47770_._138_._peg_._1363

2. ATP:D-fructose-6-phosphate 1-phosphotransferase (rxn00545_c), EC 2.7.1.11
   ATP + D-fructose-6-phosphate <-> ADP + H+ + D-fructose-1,6-bisphosphate  (cytosol)
   Genes: 47770_._138_._peg_._1884 or (47770_._138_._peg_._1722 or 47770_._138_._peg_._1723 or 47770_._138_._peg_._1918)

3. D-fructose-1,6-bisphosphate D-glyceraldehyde-3-phosphate-lyase (glycerone-phosphate-forming) (rxn00786_c), EC 4.1.2.13
   D-fructose-1,6-bisphosphate <-> Glycerone-phosphate + Glyceraldehyde3-phosphate  (cytosol)
   Genes: 47770_._138_._peg_._548